Folate biosynthesis - Listeria ivanovii subsp. londoniensis WSLC 30167
KEGG pathway lia00790
Organism: Listeria ivanovii subsp. londoniensis WSLC 30167 (Prokaryotes > Bacteria > Bacilli > Listeria)
The steps and any description are KEGG's general ones. This genome's genes are matched to them by orthology.
Class: Metabolism > Metabolism of cofactors and vitamins

Tetrahydrofolate biosynthesis, GTP => THF (module M00126, complete in this genome):
1. GTP => Formamidopyrimidine nucleoside triphosphate. GTP + H2O <=> Formamidopyrimidine nucleoside triphosphate (R00428, EC 3.5.4.16). Catalysed by GTP cyclohydrolase IA: JL58_10280.
2. Formamidopyrimidine nucleoside triphosphate => 2,5-Diaminopyrimidine nucleoside triphosphate. Formamidopyrimidine nucleoside triphosphate + H2O <=> 2,5-Diaminopyrimidine nucleoside triphosphate + Formate (R05046, EC 3.5.4.16). Catalysed by GTP cyclohydrolase IA: JL58_10280.
3. 2,5-Diaminopyrimidine nucleoside triphosphate <=> 2,5-Diamino-6-(5'-triphosphoryl-3',4'-trihydroxy-2'-oxopentyl)-amino-4-oxopyrimidine (R05048, EC 3.5.4.16). Catalysed by GTP cyclohydrolase IA: JL58_10280.
4. 2,5-Diamino-6-(5'-triphosphoryl-3',4'-trihydroxy-2'-oxopentyl)-amino-4-oxopyrimidine => 7,8-Dihydroneopterin 3'-triphosphate. 7,8-Dihydroneopterin 3'-triphosphate + H2O <=> 2,5-Diamino-6-(5'-triphosphoryl-3',4'-trihydroxy-2'-oxopentyl)-amino-4-oxopyrimidine (R04639, EC 3.5.4.16). Catalysed by GTP cyclohydrolase IA: JL58_10280.
5. 7,8-Dihydroneopterin 3'-triphosphate => Dihydroneopterin phosphate. 7,8-Dihydroneopterin 3'-triphosphate + H2O <=> Dihydroneopterin phosphate + Diphosphate (R04638, EC 3.6.1.67). Catalysed by dihydroneopterin triphosphate diphosphatase: JL58_14180.
6. Dihydroneopterin phosphate => 7,8-Dihydroneopterin. Reaction R04621. No gene is listed for this step.
7. 7,8-Dihydroneopterin => 6-(Hydroxymethyl)-7,8-dihydropterin. 7,8-Dihydroneopterin <=> Glycolaldehyde + 6-(Hydroxymethyl)-7,8-dihydropterin (R03504, EC 4.1.2.25). Catalysed by 7,8-dihydroneopterin aldolase/epimerase/oxygenase: JL58_01180.
8. 6-(Hydroxymethyl)-7,8-dihydropterin => 6-Hydroxymethyl-7,8-dihydropterin diphosphate. ATP + 6-(Hydroxymethyl)-7,8-dihydropterin <=> AMP + 6-Hydroxymethyl-7,8-dihydropterin diphosphate (R03503, EC 2.7.6.3). Catalysed by 2-amino-4-hydroxy-6-hydroxymethyldihydropteridine diphosphokinase: JL58_01185.
9. From the product of step 7: 6-(Hydroxymethyl)-7,8-dihydropterin => Dihydropteroate. 6-(Hydroxymethyl)-7,8-dihydropterin + 4-Aminobenzoate <=> Dihydropteroate + H2O (R03066, EC 2.5.1.15). Catalysed by dihydropteroate synthase: JL58_01175.
10. From the product of step 8: 6-Hydroxymethyl-7,8-dihydropterin diphosphate => Dihydropteroate. 6-Hydroxymethyl-7,8-dihydropterin diphosphate + 4-Aminobenzoate <=> Diphosphate + Dihydropteroate (R03067, EC 2.5.1.15). Catalysed by dihydropteroate synthase: JL58_01175.
11. Dihydropteroate => Dihydrofolate. ATP + Dihydropteroate + L-Glutamate <=> ADP + Orthophosphate + Dihydrofolate (R02237, EC 6.3.2.12, 6.3.2.17). Catalysed by dihydrofolate synthase / folylpolyglutamate synthase: JL58_08130.
12. Dihydrofolate <=> Tetrahydrofolate. Tetrahydrofolate + NAD+ <=> Dihydrofolate + NADH + H+ (R00936, EC 1.5.1.3). Catalysed by dihydrofolate reductase: JL58_09975. Alternatively: Tetrahydrofolate + NADP+ <=> Dihydrofolate + NADPH + H+ (R00939, EC 1.5.1.3). Catalysed by dihydrofolate reductase: JL58_09975.

Molybdenum cofactor biosynthesis, GTP => molybdenum cofactor (module M00880, complete in this genome):
1. GTP => (8S)-3',8-Cyclo-7,8-dihydroguanosine 5'-triphosphate. GTP + S-Adenosyl-L-methionine + Reduced acceptor <=> (8S)-3',8-Cyclo-7,8-dihydroguanosine 5'-triphosphate + 5'-Deoxyadenosine + L-Methionine + Acceptor (R09394, EC 4.1.99.22). Catalysed by GTP 3',8-cyclase: JL58_05500.
2. (8S)-3',8-Cyclo-7,8-dihydroguanosine 5'-triphosphate => Precursor Z. (8S)-3',8-Cyclo-7,8-dihydroguanosine 5'-triphosphate + H2O <=> Precursor Z + Diphosphate (R11372, EC 4.6.1.17). Catalysed by cyclic pyranopterin monophosphate synthase: moaC (JL58_05495).
3. Precursor Z => Molybdopterin. Precursor Z + 2 Thiocarboxy-[sulfur-carrier protein] <=> Molybdopterin + 2 Sulfur-carrier protein (R09395, EC 2.8.1.12). Catalysed by molybdopterin synthase catalytic subunit: JL58_05485.
4. Molybdopterin => Adenylated molybdopterin. ATP + Molybdopterin <=> Diphosphate + Adenylated molybdopterin (R09726, EC 2.7.7.75). Catalysed by molybdopterin adenylyltransferase: JL58_05505.
5. Adenylated molybdopterin => Molybdoenzyme molybdenum cofactor. Adenylated molybdopterin + Molybdate <=> Molybdoenzyme molybdenum cofactor + AMP + H2O (R09735, EC 2.10.1.1). Catalysed by molybdopterin molybdotransferase: JL58_05475.

Further reactions:
7,8-Dihydroneopterin => 7,8-Dihydroxanthopterin. 7,8-Dihydroneopterin + Oxygen <=> 7,8-Dihydroxanthopterin + Formate + Glycolaldehyde (R11037, EC 1.13.11.81). Catalysed by 7,8-dihydroneopterin aldolase/epimerase/oxygenase: JL58_01180.
7,8-Dihydroneopterin <=> 7,8-Dihydromonapterin (R11073, EC 5.1.99.8). Catalysed by 7,8-dihydroneopterin aldolase/epimerase/oxygenase: JL58_01180.
Dihydrofolate <=> Folate. Dihydrofolate + NAD+ <=> Folate + NADH + H+ (R02235, EC 1.5.1.3). Catalysed by dihydrofolate reductase: JL58_09975.
Folate => Tetrahydrofolate. Tetrahydrofolate + 2 NAD+ <=> Folate + 2 NADH + 2 H+ (R00937, EC 1.5.1.3). Catalysed by dihydrofolate reductase: JL58_09975.
Tetrahydrofolate <=> THF-L-glutamate. ATP + Tetrahydrofolate + L-Glutamate <=> ADP + Orthophosphate + THF-L-glutamate (R00942, EC 6.3.2.17). Catalysed by dihydrofolate synthase / folylpolyglutamate synthase: JL58_08130.
Folate => Tetrahydrofolate. Tetrahydrofolate + 2 NADP+ <=> Folate + 2 NADPH + 2 H+ (R00940, EC 1.5.1.3). Catalysed by dihydrofolate reductase: JL58_09975.
Dihydrofolate <=> Folate. Dihydrofolate + NADP+ <=> Folate + NADPH + H+ (R02236, EC 1.5.1.3). Catalysed by dihydrofolate reductase: JL58_09975.
7,8-Dihydrobiopterin => Tetrahydrobiopterin. Tetrahydrobiopterin + NADP+ <=> 7,8-Dihydrobiopterin + NADPH + H+ (R11765, EC 1.5.1.3). Catalysed by dihydrofolate reductase: JL58_09975.
Molybdoenzyme molybdenum cofactor => Guanylyl molybdenum cofactor. Molybdoenzyme molybdenum cofactor + GTP <=> Guanylyl molybdenum cofactor + Diphosphate (R11581, EC 2.7.7.77). Catalysed by molybdenum cofactor guanylyltransferase: JL58_05455.
Chorismate => 4-Amino-4-deoxychorismate. Chorismate + L-Glutamine <=> 4-Amino-4-deoxychorismate + L-Glutamate (R01716, EC 2.6.1.85). Catalysed by para-aminobenzoate synthetase / 4-amino-4-deoxychorismate lyase: JL58_14500.
4-Amino-4-deoxychorismate => 4-Aminobenzoate. 4-Amino-4-deoxychorismate <=> 4-Aminobenzoate + Pyruvate (R05553, EC 4.1.3.38). Catalysed by para-aminobenzoate synthetase / 4-amino-4-deoxychorismate lyase: JL58_14500.
THF-polyglutamate <=> THF-polyglutamate. ATP + THF-polyglutamate(n) + L-Glutamate <=> ADP + Orthophosphate + THF-polyglutamate(n+1) (R04241, EC 6.3.2.17). Catalysed by dihydrofolate synthase / folylpolyglutamate synthase: JL58_08130.

Modules complete in this genome:
Tetrahydrofolate biosynthesis, GTP => THF (M00126)
Molybdenum cofactor biosynthesis, GTP => molybdenum cofactor (M00880)
